# Metabolic pathways - Leisingera sp. NJS201 (part 1 of 8)
KEGG pathway lev01100
Organism: Leisingera sp. NJS201 (Prokaryotes > Bacteria > Alphaproteobacteria > Leisingera)
Projected from a reference pathway through KEGG orthologs, so not all of it need apply to this organism.
Class: Pathway map

## Fatty acid biosynthesis, elongation (module M00083, complete in this genome)
1) Acetyl-[acyl-carrier protein] + Malonyl-[acyl-carrier protein] <=> Acetoacetyl-[acp]. Acetyl-[acyl-carrier protein] + Malonyl-[acyl-carrier protein] <=> Acetoacetyl-[acp] + CO2 + Acyl-carrier protein (R04355, EC 2.3.1.179, 2.3.1.41). Catalysed by 3-oxoacyl-[acyl-carrier-protein] synthase I: ETW23_02765; 3-oxoacyl-[acyl-carrier-protein] synthase II: fabF (ETW23_10430).
2) Acetoacetyl-[acp] <=> (3R)-3-Hydroxybutanoyl-[acyl-carrier protein]. (3R)-3-Hydroxybutanoyl-[acyl-carrier protein] + NADP+ <=> Acetoacetyl-[acp] + NADPH + H+ (R04533, EC 1.1.1.100). Catalysed by 3-oxoacyl-[acyl-carrier protein] reductase: ETW23_06975, fabG (ETW23_10455), ETW23_21345.
3) (3R)-3-Hydroxybutanoyl-[acyl-carrier protein] <=> But-2-enoyl-[acyl-carrier protein]. (3R)-3-Hydroxybutanoyl-[acyl-carrier protein] <=> But-2-enoyl-[acyl-carrier protein] + H2O (R04428, EC 4.2.1.59). Catalysed by 3-hydroxyacyl-[acyl-carrier protein] dehydratase / trans-2-decenoyl-[acyl-carrier protein] isomerase: fabA (ETW23_02770); 3-hydroxyacyl-[acyl-carrier-protein] dehydratase: fabZ (ETW23_08775).
4) But-2-enoyl-[acyl-carrier protein] <=> Butyryl-[acp]. Butyryl-[acp] + NAD+ <=> But-2-enoyl-[acyl-carrier protein] + NADH + H+ (R04429, EC 1.3.1.9). Catalysed by enoyl-[acyl-carrier protein] reductase I: ETW23_02760, fabI (ETW23_10150). Alternatively: Butyryl-[acp] + NADP+ <=> But-2-enoyl-[acyl-carrier protein] + NADPH + H+ (R04430, EC 1.3.1.10). Catalysed by enoyl-[acyl-carrier protein] reductase I: ETW23_02760, fabI.
5) Butyryl-[acp] + Malonyl-[acyl-carrier protein] <=> 3-Oxohexanoyl-[acp]. Butyryl-[acp] + Malonyl-[acyl-carrier protein] <=> 3-Oxohexanoyl-[acp] + CO2 + Acyl-carrier protein (R04952, EC 2.3.1.179, 2.3.1.41). Catalysed by 3-oxoacyl-[acyl-carrier-protein] synthase I: ETW23_02765; 3-oxoacyl-[acyl-carrier-protein] synthase II: fabF.
6) 3-Oxohexanoyl-[acp] <=> (3R)-3-Hydroxyhexanoyl-[acyl-carrier protein]. (3R)-3-Hydroxyhexanoyl-[acyl-carrier protein] + NADP+ <=> 3-Oxohexanoyl-[acp] + NADPH + H+ (R04953, EC 1.1.1.100). Catalysed by 3-oxoacyl-[acyl-carrier protein] reductase: ETW23_06975, fabG, ETW23_21345.
7) (3R)-3-Hydroxyhexanoyl-[acyl-carrier protein] <=> trans-Hex-2-enoyl-[acp]. (3R)-3-Hydroxyhexanoyl-[acyl-carrier protein] <=> trans-Hex-2-enoyl-[acp] + H2O (R04954, EC 4.2.1.59). Catalysed by 3-hydroxyacyl-[acyl-carrier protein] dehydratase / trans-2-decenoyl-[acyl-carrier protein] isomerase: fabA; 3-hydroxyacyl-[acyl-carrier-protein] dehydratase: fabZ.
8) trans-Hex-2-enoyl-[acp] <=> Hexanoyl-[acp]. Hexanoyl-[acp] + NAD+ <=> trans-Hex-2-enoyl-[acp] + NADH + H+ (R04955, EC 1.3.1.9). Catalysed by enoyl-[acyl-carrier protein] reductase I: ETW23_02760, fabI. Alternatively: Hexanoyl-[acp] + NADP+ <=> trans-Hex-2-enoyl-[acp] + NADPH + H+ (R04956, EC 1.3.1.10). Catalysed by enoyl-[acyl-carrier protein] reductase I: ETW23_02760, fabI.
9) Hexanoyl-[acp] + Malonyl-[acyl-carrier protein] <=> 3-Oxooctanoyl-[acp]. Hexanoyl-[acp] + Malonyl-[acyl-carrier protein] <=> 3-Oxooctanoyl-[acp] + CO2 + Acyl-carrier protein (R04957, EC 2.3.1.179, 2.3.1.41). Catalysed by 3-oxoacyl-[acyl-carrier-protein] synthase I: ETW23_02765; 3-oxoacyl-[acyl-carrier-protein] synthase II: fabF.
10) 3-Oxooctanoyl-[acp] <=> (3R)-3-Hydroxyoctanoyl-[acyl-carrier protein]. (3R)-3-Hydroxyoctanoyl-[acyl-carrier protein] + NADP+ <=> 3-Oxooctanoyl-[acp] + NADPH + H+ (R04536, EC 1.1.1.100). Catalysed by 3-oxoacyl-[acyl-carrier protein] reductase: ETW23_06975, fabG, ETW23_21345.
11) (3R)-3-Hydroxyoctanoyl-[acyl-carrier protein] <=> trans-Oct-2-enoyl-[acp]. (3R)-3-Hydroxyoctanoyl-[acyl-carrier protein] <=> trans-Oct-2-enoyl-[acp] + H2O (R04537, EC 4.2.1.59). Catalysed by 3-hydroxyacyl-[acyl-carrier protein] dehydratase / trans-2-decenoyl-[acyl-carrier protein] isomerase: fabA; 3-hydroxyacyl-[acyl-carrier-protein] dehydratase: fabZ.
12) trans-Oct-2-enoyl-[acp] <=> Octanoyl-[acp]. Octanoyl-[acp] + NAD+ <=> trans-Oct-2-enoyl-[acp] + NADH + H+ (R04958, EC 1.3.1.9). Catalysed by enoyl-[acyl-carrier protein] reductase I: ETW23_02760, fabI. Alternatively: Octanoyl-[acp] + NADP+ <=> trans-Oct-2-enoyl-[acp] + NADPH + H+ (R04959, EC 1.3.1.10). Catalysed by enoyl-[acyl-carrier protein] reductase I: ETW23_02760, fabI.
13) Octanoyl-[acp] + Malonyl-[acyl-carrier protein] <=> 3-Oxodecanoyl-[acp]. Octanoyl-[acp] + Malonyl-[acyl-carrier protein] <=> 3-Oxodecanoyl-[acp] + CO2 + Acyl-carrier protein (R04960, EC 2.3.1.179, 2.3.1.41). Catalysed by 3-oxoacyl-[acyl-carrier-protein] synthase I: ETW23_02765; 3-oxoacyl-[acyl-carrier-protein] synthase II: fabF.
14) 3-Oxodecanoyl-[acp] <=> (3R)-3-Hydroxydecanoyl-[acyl-carrier protein]. (3R)-3-Hydroxydecanoyl-[acyl-carrier protein] + NADP+ <=> 3-Oxodecanoyl-[acp] + NADPH (R04534, EC 1.1.1.100). Catalysed by 3-oxoacyl-[acyl-carrier protein] reductase: ETW23_06975, fabG, ETW23_21345.
15) (3R)-3-Hydroxydecanoyl-[acyl-carrier protein] <=> trans-Dec-2-enoyl-[acp]. (3R)-3-Hydroxydecanoyl-[acyl-carrier protein] <=> trans-Dec-2-enoyl-[acp] + H2O (R04535, EC 4.2.1.59). Catalysed by 3-hydroxyacyl-[acyl-carrier protein] dehydratase / trans-2-decenoyl-[acyl-carrier protein] isomerase: fabA; 3-hydroxyacyl-[acyl-carrier-protein] dehydratase: fabZ.
16) trans-Dec-2-enoyl-[acp] <=> Decanoyl-[acp]. Decanoyl-[acp] + NAD+ <=> trans-Dec-2-enoyl-[acp] + NADH + H+ (R04961, EC 1.3.1.9). Catalysed by enoyl-[acyl-carrier protein] reductase I: ETW23_02760, fabI. Alternatively: Decanoyl-[acp] + NADP+ <=> trans-Dec-2-enoyl-[acp] + NADPH + H+ (R04962, EC 1.3.1.10). Catalysed by enoyl-[acyl-carrier protein] reductase I: ETW23_02760, fabI.
17) Decanoyl-[acp] + Malonyl-[acyl-carrier protein] <=> 3-Oxododecanoyl-[acp]. Decanoyl-[acp] + Malonyl-[acyl-carrier protein] <=> 3-Oxododecanoyl-[acp] + CO2 + Acyl-carrier protein (R04963, EC 2.3.1.179, 2.3.1.41). Catalysed by 3-oxoacyl-[acyl-carrier-protein] synthase I: ETW23_02765; 3-oxoacyl-[acyl-carrier-protein] synthase II: fabF.
18) 3-Oxododecanoyl-[acp] <=> (3R)-3-Hydroxydodecanoyl-[acyl-carrier protein]. (3R)-3-Hydroxydodecanoyl-[acyl-carrier protein] + NADP+ <=> 3-Oxododecanoyl-[acp] + NADPH + H+ (R04964, EC 1.1.1.100). Catalysed by 3-oxoacyl-[acyl-carrier protein] reductase: ETW23_06975, fabG, ETW23_21345.
19) (3R)-3-Hydroxydodecanoyl-[acyl-carrier protein] <=> trans-Dodec-2-enoyl-[acp]. (3R)-3-Hydroxydodecanoyl-[acyl-carrier protein] <=> trans-Dodec-2-enoyl-[acp] + H2O (R04965, EC 4.2.1.59). Catalysed by 3-hydroxyacyl-[acyl-carrier protein] dehydratase / trans-2-decenoyl-[acyl-carrier protein] isomerase: fabA; 3-hydroxyacyl-[acyl-carrier-protein] dehydratase: fabZ.
20) trans-Dodec-2-enoyl-[acp] <=> Dodecanoyl-[acyl-carrier protein]. Dodecanoyl-[acyl-carrier protein] + NAD+ <=> trans-Dodec-2-enoyl-[acp] + NADH + H+ (R04724, EC 1.3.1.9). Catalysed by enoyl-[acyl-carrier protein] reductase I: ETW23_02760, fabI. Alternatively: Dodecanoyl-[acyl-carrier protein] + NADP+ <=> trans-Dodec-2-enoyl-[acp] + NADPH + H+ (R04725, EC 1.3.1.10). Catalysed by enoyl-[acyl-carrier protein] reductase I: ETW23_02760, fabI.
21) Dodecanoyl-[acyl-carrier protein] + Malonyl-[acyl-carrier protein] <=> 3-Oxotetradecanoyl-[acp]. Dodecanoyl-[acyl-carrier protein] + Malonyl-[acyl-carrier protein] <=> 3-Oxotetradecanoyl-[acp] + CO2 + Acyl-carrier protein (R04726, EC 2.3.1.179, 2.3.1.41). Catalysed by 3-oxoacyl-[acyl-carrier-protein] synthase I: ETW23_02765; 3-oxoacyl-[acyl-carrier-protein] synthase II: fabF.
22) 3-Oxotetradecanoyl-[acp] <=> (3R)-3-Hydroxytetradecanoyl-[acyl-carrier protein]. (3R)-3-Hydroxytetradecanoyl-[acyl-carrier protein] + NADP+ <=> 3-Oxotetradecanoyl-[acp] + NADPH + H+ (R04566, EC 1.1.1.100). Catalysed by 3-oxoacyl-[acyl-carrier protein] reductase: ETW23_06975, fabG, ETW23_21345.
23) (3R)-3-Hydroxytetradecanoyl-[acyl-carrier protein] <=> trans-Tetradec-2-enoyl-[acp]. (3R)-3-Hydroxytetradecanoyl-[acyl-carrier protein] <=> trans-Tetradec-2-enoyl-[acp] + H2O (R04568, EC 4.2.1.59). Catalysed by 3-hydroxyacyl-[acyl-carrier protein] dehydratase / trans-2-decenoyl-[acyl-carrier protein] isomerase: fabA; 3-hydroxyacyl-[acyl-carrier-protein] dehydratase: fabZ.
24) trans-Tetradec-2-enoyl-[acp] <=> Tetradecanoyl-[acp]. Tetradecanoyl-[acp] + NAD+ <=> trans-Tetradec-2-enoyl-[acp] + NADH + H+ (R04966, EC 1.3.1.9). Catalysed by enoyl-[acyl-carrier protein] reductase I: ETW23_02760, fabI. Alternatively: Tetradecanoyl-[acp] + NADP+ <=> trans-Tetradec-2-enoyl-[acp] + NADPH + H+ (R04967, EC 1.3.1.10). Catalysed by enoyl-[acyl-carrier protein] reductase I: ETW23_02760, fabI.
25) Tetradecanoyl-[acp] + Malonyl-[acyl-carrier protein] <=> 3-Oxohexadecanoyl-[acp]. Tetradecanoyl-[acp] + Malonyl-[acyl-carrier protein] <=> 3-Oxohexadecanoyl-[acp] + CO2 + Acyl-carrier protein (R04968, EC 2.3.1.179, 2.3.1.41). Catalysed by 3-oxoacyl-[acyl-carrier-protein] synthase I: ETW23_02765; 3-oxoacyl-[acyl-carrier-protein] synthase II: fabF.
26) 3-Oxohexadecanoyl-[acp] <=> (3R)-3-Hydroxypalmitoyl-[acyl-carrier protein]. (3R)-3-Hydroxypalmitoyl-[acyl-carrier protein] + NADP+ <=> 3-Oxohexadecanoyl-[acp] + NADPH + H+ (R04543, EC 1.1.1.100). Catalysed by 3-oxoacyl-[acyl-carrier protein] reductase: ETW23_06975, fabG, ETW23_21345.
27) (3R)-3-Hydroxypalmitoyl-[acyl-carrier protein] <=> trans-Hexadec-2-enoyl-[acp]. (3R)-3-Hydroxypalmitoyl-[acyl-carrier protein] <=> trans-Hexadec-2-enoyl-[acp] + H2O (R04544, EC 4.2.1.59). Catalysed by 3-hydroxyacyl-[acyl-carrier protein] dehydratase / trans-2-decenoyl-[acyl-carrier protein] isomerase: fabA; 3-hydroxyacyl-[acyl-carrier-protein] dehydratase: fabZ.
28) trans-Hexadec-2-enoyl-[acp] <=> Hexadecanoyl-[acp]. Hexadecanoyl-[acp] + NAD+ <=> trans-Hexadec-2-enoyl-[acp] + NADH + H+ (R04969, EC 1.3.1.9). Catalysed by enoyl-[acyl-carrier protein] reductase I: ETW23_02760, fabI. Alternatively: Hexadecanoyl-[acp] + NADP+ <=> trans-Hexadec-2-enoyl-[acp] + NADPH + H+ (R04970, EC 1.3.1.10). Catalysed by enoyl-[acyl-carrier protein] reductase I: ETW23_02760, fabI.

## beta-Oxidation (module M00087, complete in this genome)
1) Palmitoyl-CoA <=> trans-Hexadec-2-enoyl-CoA. Palmitoyl-CoA + FAD <=> trans-Hexadec-2-enoyl-CoA + FADH2 (R01279, EC 1.3.8.7, 1.3.8.8). Catalysed by acyl-CoA dehydrogenase: ETW23_12795, ETW23_19780; long-chain-acyl-CoA dehydrogenase: ETW23_08130.
2) trans-Hexadec-2-enoyl-CoA <=> (S)-3-Hydroxyhexadecanoyl-CoA. (S)-3-Hydroxyhexadecanoyl-CoA <=> trans-Hexadec-2-enoyl-CoA + H2O (R04738, EC 4.2.1.17). Catalysed by 3-hydroxyacyl-CoA dehydrogenase / enoyl-CoA hydratase / 3-hydroxybutyryl-CoA epimerase: ETW23_08110.
3) (S)-3-Hydroxyhexadecanoyl-CoA <=> 3-Oxopalmitoyl-CoA. (S)-3-Hydroxyhexadecanoyl-CoA + NAD+ <=> 3-Oxopalmitoyl-CoA + NADH + H+ (R04737, EC 1.1.1.35). Catalysed by 3-hydroxyacyl-CoA dehydrogenase / enoyl-CoA hydratase / 3-hydroxybutyryl-CoA epimerase: ETW23_08110; 3-hydroxyacyl-CoA dehydrogenase: ETW23_15105, ETW23_15760.
4) 3-Oxopalmitoyl-CoA <=> Tetradecanoyl-CoA + Acetyl-CoA. Reaction R03991. No gene is listed for this step.
5) Tetradecanoyl-CoA <=> trans-Tetradec-2-enoyl-CoA. Tetradecanoyl-CoA + FAD <=> trans-Tetradec-2-enoyl-CoA + FADH2 (R03990, EC 1.3.8.7, 1.3.8.8). Catalysed by acyl-CoA dehydrogenase: ETW23_12795, ETW23_19780; long-chain-acyl-CoA dehydrogenase: ETW23_08130.
6) trans-Tetradec-2-enoyl-CoA <=> (S)-3-Hydroxytetradecanoyl-CoA. (S)-3-Hydroxytetradecanoyl-CoA <=> trans-Tetradec-2-enoyl-CoA + H2O (R04740, EC 4.2.1.17). Catalysed by 3-hydroxyacyl-CoA dehydrogenase / enoyl-CoA hydratase / 3-hydroxybutyryl-CoA epimerase: ETW23_08110.
7) (S)-3-Hydroxytetradecanoyl-CoA <=> 3-Oxotetradecanoyl-CoA. (S)-3-Hydroxytetradecanoyl-CoA + NAD+ <=> 3-Oxotetradecanoyl-CoA + NADH (R04739, EC 1.1.1.35). Catalysed by 3-hydroxyacyl-CoA dehydrogenase / enoyl-CoA hydratase / 3-hydroxybutyryl-CoA epimerase: ETW23_08110; 3-hydroxyacyl-CoA dehydrogenase: ETW23_15105, ETW23_15760.
8) 3-Oxotetradecanoyl-CoA <=> Lauroyl-CoA + Acetyl-CoA. Reaction R03858. No gene is listed for this step.
9) Lauroyl-CoA <=> 2-trans-Dodecenoyl-CoA. Lauroyl-CoA + FAD <=> 2-trans-Dodecenoyl-CoA + FADH2 (R03857, EC 1.3.8.7, 1.3.8.8). Catalysed by acyl-CoA dehydrogenase: ETW23_12795, ETW23_19780; long-chain-acyl-CoA dehydrogenase: ETW23_08130.
10) 2-trans-Dodecenoyl-CoA <=> (S)-3-Hydroxydodecanoyl-CoA. (S)-3-Hydroxydodecanoyl-CoA <=> 2-trans-Dodecenoyl-CoA + H2O (R04170, EC 4.2.1.17). Catalysed by 3-hydroxyacyl-CoA dehydrogenase / enoyl-CoA hydratase / 3-hydroxybutyryl-CoA epimerase: ETW23_08110.
11) (S)-3-Hydroxydodecanoyl-CoA <=> 3-Oxododecanoyl-CoA. (S)-3-Hydroxydodecanoyl-CoA + NAD+ <=> 3-Oxododecanoyl-CoA + NADH + H+ (R04741, EC 1.1.1.35). Catalysed by 3-hydroxyacyl-CoA dehydrogenase / enoyl-CoA hydratase / 3-hydroxybutyryl-CoA epimerase: ETW23_08110; 3-hydroxyacyl-CoA dehydrogenase: ETW23_15105, ETW23_15760.
12) 3-Oxododecanoyl-CoA <=> Decanoyl-CoA + Acetyl-CoA. Reaction R04742. No gene is listed for this step.
13) Decanoyl-CoA <=> trans-Dec-2-enoyl-CoA. Decanoyl-CoA + FAD <=> trans-Dec-2-enoyl-CoA + FADH2 (R04754, EC 1.3.8.7, 1.3.8.8). Catalysed by acyl-CoA dehydrogenase: ETW23_12795, ETW23_19780; long-chain-acyl-CoA dehydrogenase: ETW23_08130.
14) trans-Dec-2-enoyl-CoA <=> (S)-Hydroxydecanoyl-CoA. (S)-Hydroxydecanoyl-CoA <=> trans-Dec-2-enoyl-CoA + H2O (R04744, EC 4.2.1.17). Catalysed by 3-hydroxyacyl-CoA dehydrogenase / enoyl-CoA hydratase / 3-hydroxybutyryl-CoA epimerase: ETW23_08110.
15) (S)-Hydroxydecanoyl-CoA <=> 3-Oxodecanoyl-CoA. (S)-Hydroxydecanoyl-CoA + NAD+ <=> 3-Oxodecanoyl-CoA + NADH + H+ (R04743, EC 1.1.1.35). Catalysed by 3-hydroxyacyl-CoA dehydrogenase: ETW23_15105, ETW23_15760.
16) 3-Oxodecanoyl-CoA <=> Octanoyl-CoA + Acetyl-CoA. Reaction R03778. No gene is listed for this step.
17) Octanoyl-CoA <=> trans-Oct-2-enoyl-CoA. Octanoyl-CoA + FAD <=> trans-Oct-2-enoyl-CoA + FADH2 (R03777, EC 1.3.8.7, 1.3.8.8). Catalysed by acyl-CoA dehydrogenase: ETW23_12795, ETW23_19780; long-chain-acyl-CoA dehydrogenase: ETW23_08130.
18) trans-Oct-2-enoyl-CoA <=> (S)-3-Hydroxyoctanoyl-CoA. (S)-3-Hydroxyoctanoyl-CoA <=> trans-Oct-2-enoyl-CoA + H2O (R04746, EC 4.2.1.17). Catalysed by 3-hydroxyacyl-CoA dehydrogenase / enoyl-CoA hydratase / 3-hydroxybutyryl-CoA epimerase: ETW23_08110.
19) (S)-3-Hydroxyoctanoyl-CoA <=> 3-Oxooctanoyl-CoA. (S)-3-Hydroxyoctanoyl-CoA + NAD+ <=> 3-Oxooctanoyl-CoA + NADH + H+ (R04745, EC 1.1.1.35). Catalysed by 3-hydroxyacyl-CoA dehydrogenase / enoyl-CoA hydratase / 3-hydroxybutyryl-CoA epimerase: ETW23_08110; 3-hydroxyacyl-CoA dehydrogenase: ETW23_15105, ETW23_15760.
20) 3-Oxooctanoyl-CoA <=> Hexanoyl-CoA + Acetyl-CoA. Reaction R04747. No gene is listed for this step.
21) Hexanoyl-CoA <=> trans-Hex-2-enoyl-CoA. Hexanoyl-CoA + FAD <=> trans-Hex-2-enoyl-CoA + FADH2 (R04751, EC 1.3.8.7, 1.3.8.8). Catalysed by acyl-CoA dehydrogenase: ETW23_12795, ETW23_19780; long-chain-acyl-CoA dehydrogenase: ETW23_08130.
22) trans-Hex-2-enoyl-CoA <=> (S)-Hydroxyhexanoyl-CoA. (S)-Hydroxyhexanoyl-CoA <=> trans-Hex-2-enoyl-CoA + H2O (R04749, EC 4.2.1.17). Catalysed by 3-hydroxyacyl-CoA dehydrogenase / enoyl-CoA hydratase / 3-hydroxybutyryl-CoA epimerase: ETW23_08110.
23) (S)-Hydroxyhexanoyl-CoA <=> 3-Oxohexanoyl-CoA. (S)-Hydroxyhexanoyl-CoA + NAD+ <=> 3-Oxohexanoyl-CoA + NADH + H+ (R04748, EC 1.1.1.35). Catalysed by 3-hydroxyacyl-CoA dehydrogenase / enoyl-CoA hydratase / 3-hydroxybutyryl-CoA epimerase: ETW23_08110; 3-hydroxyacyl-CoA dehydrogenase: ETW23_15105, ETW23_15760.
24) 3-Oxohexanoyl-CoA <=> Butanoyl-CoA + Acetyl-CoA. Acetyl-CoA + Butanoyl-CoA <=> CoA + 3-Oxohexanoyl-CoA (R01177, EC 2.3.1.9). Catalysed by acetyl-CoA C-acetyltransferase: ETW23_08120, ETW23_15100, ETW23_16220, ETW23_19315, ETW23_21095.
25) Butanoyl-CoA <=> Crotonoyl-CoA. Butanoyl-CoA + FAD <=> FADH2 + Crotonoyl-CoA (R01175, EC 1.3.8.7). Catalysed by acyl-CoA dehydrogenase: ETW23_12795, ETW23_19780.
26) Crotonoyl-CoA <=> (S)-3-Hydroxybutanoyl-CoA. (S)-3-Hydroxybutanoyl-CoA <=> Crotonoyl-CoA + H2O (R03026, EC 4.2.1.150, 4.2.1.17). Catalysed by short-chain-enoyl-CoA hydratase: ETW23_19295; 3-hydroxyacyl-CoA dehydrogenase / enoyl-CoA hydratase / 3-hydroxybutyryl-CoA epimerase: ETW23_08110.
27) (S)-3-Hydroxybutanoyl-CoA <=> Acetoacetyl-CoA. (S)-3-Hydroxybutanoyl-CoA + NAD+ <=> Acetoacetyl-CoA + NADH + H+ (R01975, EC 1.1.1.35). Catalysed by 3-hydroxyacyl-CoA dehydrogenase / enoyl-CoA hydratase / 3-hydroxybutyryl-CoA epimerase: ETW23_08110; 3-hydroxyacyl-CoA dehydrogenase: ETW23_15105, ETW23_15760.
28) Acetoacetyl-CoA <=> Acetyl-CoA. 2 Acetyl-CoA <=> CoA + Acetoacetyl-CoA (R00238, EC 2.3.1.9). Catalysed by acetyl-CoA C-acetyltransferase: ETW23_08120, ETW23_15100, ETW23_16220, ETW23_19315, ETW23_21095.

## Citrate cycle (TCA cycle, Krebs cycle) (module M00009, complete in this genome)
1) Acetyl-CoA + Oxaloacetate <=> Citrate. Citrate + CoA <=> Acetyl-CoA + H2O + Oxaloacetate (R00351, EC 2.3.3.1). Catalysed by citrate synthase: ETW23_10075.
2) Citrate <=> Isocitrate. Citrate <=> cis-Aconitate + H2O (R01325, EC 4.2.1.3). Catalysed by aconitate hydratase: acnA (ETW23_10645). Then: Isocitrate <=> cis-Aconitate + H2O (R01900, EC 4.2.1.3). Catalysed by aconitate hydratase: acnA. Alternatively: Citrate <=> Isocitrate (R01324, EC 4.2.1.3). Catalysed by aconitate hydratase: acnA.
3) Isocitrate <=> 2-Oxoglutarate. Isocitrate + NADP+ <=> Oxalosuccinate + NADPH + H+ (R01899, EC 1.1.1.42). Catalysed by isocitrate dehydrogenase: ETW23_14360. Then: Oxalosuccinate <=> 2-Oxoglutarate + CO2 (R00268, EC 1.1.1.42). Catalysed by isocitrate dehydrogenase: ETW23_14360. Alternatively: Isocitrate + NADP+ <=> 2-Oxoglutarate + CO2 + NADPH + H+ (R00267, EC 1.1.1.42). Catalysed by isocitrate dehydrogenase: ETW23_14360.
4) 2-Oxoglutarate + Enzyme N6-(lipoyl)lysine => [Dihydrolipoyllysine-residue succinyltransferase] S-succinyldihydrolipoyllysine. 2-Oxoglutarate + Thiamin diphosphate <=> 3-Carboxy-1-hydroxypropyl-ThPP + CO2 (R00621, EC 1.2.4.2). Catalysed by 2-oxoglutarate dehydrogenase E1 component: ETW23_16120. Then: 3-Carboxy-1-hydroxypropyl-ThPP + Enzyme N6-(lipoyl)lysine <=> [Dihydrolipoyllysine-residue succinyltransferase] S-succinyldihydrolipoyllysine + Thiamin diphosphate (R03316, EC 1.2.4.2). Catalysed by 2-oxoglutarate dehydrogenase E1 component: ETW23_16120. Alternatively: 2-Oxoglutarate + Enzyme N6-(lipoyl)lysine <=> [Dihydrolipoyllysine-residue succinyltransferase] S-succinyldihydrolipoyllysine + CO2 (R01700, EC 1.2.4.2). Catalysed by 2-oxoglutarate dehydrogenase E1 component: ETW23_16120.
5) [Dihydrolipoyllysine-residue succinyltransferase] S-succinyldihydrolipoyllysine => Succinyl-CoA + Enzyme N6-(dihydrolipoyl)lysine. Succinyl-CoA + Enzyme N6-(dihydrolipoyl)lysine <=> CoA + [Dihydrolipoyllysine-residue succinyltransferase] S-succinyldihydrolipoyllysine (R02570, EC 2.3.1.61). Catalysed by 2-oxoglutarate dehydrogenase E2 component (dihydrolipoamide succinyltransferase): odhB (ETW23_16125).
6) Enzyme N6-(dihydrolipoyl)lysine <=> Enzyme N6-(lipoyl)lysine. Enzyme N6-(dihydrolipoyl)lysine + NAD+ <=> Enzyme N6-(lipoyl)lysine + NADH + H+ (R07618, EC 1.8.1.4). Catalysed by dihydrolipoyl dehydrogenase: lpdA (ETW23_10225), lpdA (ETW23_16145).
7) Succinyl-CoA <=> Succinate. ATP + Succinate + CoA <=> ADP + Orthophosphate + Succinyl-CoA (R00405, EC 6.2.1.5). Catalysed by succinyl-CoA synthetase alpha subunit: sucD (ETW23_16110); succinyl-CoA synthetase beta subunit: ETW23_16100.
8) Succinate <=> Fumarate. Quinone + Succinate <=> Hydroquinone + Fumarate (R02164, EC 1.3.5.1). Catalysed by succinate dehydrogenase flavoprotein subunit: ETW23_16010; succinate dehydrogenase iron-sulfur subunit: ETW23_16005; succinate dehydrogenase cytochrome b subunit: sdhC (ETW23_16020); succinate dehydrogenase membrane anchor subunit: sdhD (ETW23_16015).
9) Fumarate <=> (S)-Malate. (S)-Malate <=> Fumarate + H2O (R01082, EC 4.2.1.2). Catalysed by fumarate hydratase, class II: fumC (ETW23_11120).
10) (S)-Malate <=> Oxaloacetate. (S)-Malate + NAD+ <=> Oxaloacetate + NADH + H+ (R00342, EC 1.1.1.37). Catalysed by malate dehydrogenase: mdh (ETW23_16095).

## Valine/isoleucine biosynthesis, pyruvate => valine / 2-oxobutanoate => isoleucine (module M00019, complete in this genome)
1) Pyruvate <=> (S)-2-Acetolactate. (S)-2-Acetolactate + CO2 <=> 2 Pyruvate (R00226, EC 2.2.1.6). Catalysed by acetolactate synthase I/II/III large subunit: ETW23_07510, ETW23_22770, ETW23_22970; acetolactate synthase I/III small subunit: ilvN (ETW23_07505).
2) (S)-2-Acetolactate <=> 3-Hydroxy-3-methyl-2-oxobutanoic acid (R05071, EC 1.1.1.86). Catalysed by ketol-acid reductoisomerase: ilvC (ETW23_04835).
3) 3-Hydroxy-3-methyl-2-oxobutanoic acid => (R)-2,3-Dihydroxy-3-methylbutanoate. (R)-2,3-Dihydroxy-3-methylbutanoate + NADP+ <=> 3-Hydroxy-3-methyl-2-oxobutanoic acid + NADPH + H+ (R04440, EC 1.1.1.86). Catalysed by ketol-acid reductoisomerase: ilvC.
- Alternative to steps 2-3: (S)-2-Acetolactate => (R)-2,3-Dihydroxy-3-methylbutanoate. (R)-2,3-Dihydroxy-3-methylbutanoate + NADP+ <=> (S)-2-Acetolactate + NADPH + H+ (R04439, EC 1.1.1.86). Catalysed by ketol-acid reductoisomerase: ilvC.
4) (R)-2,3-Dihydroxy-3-methylbutanoate <=> 3-Methyl-2-oxobutanoic acid. (R)-2,3-Dihydroxy-3-methylbutanoate <=> 3-Methyl-2-oxobutanoic acid + H2O (R04441, EC 4.2.1.9). Catalysed by dihydroxy-acid dehydratase: ETW23_02110.
5) 3-Methyl-2-oxobutanoic acid <=> L-Valine. L-Valine + 2-Oxoglutarate <=> 3-Methyl-2-oxobutanoic acid + L-Glutamate (R01214, EC 2.6.1.42). Catalysed by branched-chain amino acid aminotransferase: ETW23_19720, ETW23_20265, ETW23_23415.
6) New starting compound: 2-Oxobutanoate <=> (S)-2-Aceto-2-hydroxybutanoate. Pyruvate + 2-Oxobutanoate <=> (S)-2-Aceto-2-hydroxybutanoate + CO2 (R08648, EC 2.2.1.6). Catalysed by acetolactate synthase I/II/III large subunit: ETW23_07510, ETW23_22770, ETW23_22970; acetolactate synthase I/III small subunit: ilvN.
7) (S)-2-Aceto-2-hydroxybutanoate <=> (R)-3-Hydroxy-3-methyl-2-oxopentanoate (R05069, EC 1.1.1.86). Catalysed by ketol-acid reductoisomerase: ilvC.
8) (R)-3-Hydroxy-3-methyl-2-oxopentanoate => (R)-2,3-Dihydroxy-3-methylpentanoate. (R)-2,3-Dihydroxy-3-methylpentanoate + NADP+ <=> (R)-3-Hydroxy-3-methyl-2-oxopentanoate + NADPH + H+ (R05068, EC 1.1.1.86). Catalysed by ketol-acid reductoisomerase: ilvC.
9) (R)-2,3-Dihydroxy-3-methylpentanoate <=> (S)-3-Methyl-2-oxopentanoic acid. (R)-2,3-Dihydroxy-3-methylpentanoate <=> (S)-3-Methyl-2-oxopentanoic acid + H2O (R05070, EC 4.2.1.9). Catalysed by dihydroxy-acid dehydratase: ETW23_02110.
10) (S)-3-Methyl-2-oxopentanoic acid <=> L-Isoleucine. L-Isoleucine + 2-Oxoglutarate <=> (S)-3-Methyl-2-oxopentanoic acid + L-Glutamate (R02199, EC 2.6.1.42). Catalysed by branched-chain amino acid aminotransferase: ETW23_19720, ETW23_20265, ETW23_23415.

## De novo purine biosynthesis, PRPP + glutamine => IMP (module M00048, complete in this genome)
1) 5-Phospho-alpha-D-ribose 1-diphosphate + L-Glutamine <=> 5-Phosphoribosylamine. 5-Phosphoribosylamine + Diphosphate + L-Glutamate <=> L-Glutamine + 5-Phospho-alpha-D-ribose 1-diphosphate + H2O (R01072, EC 2.4.2.14). Catalysed by amidophosphoribosyltransferase: ETW23_07075.
2) 5-Phosphoribosylamine <=> 5'-Phosphoribosylglycinamide. ATP + 5-Phosphoribosylamine + Glycine <=> ADP + Orthophosphate + 5'-Phosphoribosylglycinamide (R04144, EC 6.3.4.13). Catalysed by phosphoribosylamine---glycine ligase: purD (ETW23_12930).
3) 5'-Phosphoribosylglycinamide <=> 5'-Phosphoribosyl-N-formylglycinamide. 10-Formyltetrahydrofolate + 5'-Phosphoribosylglycinamide <=> Tetrahydrofolate + 5'-Phosphoribosyl-N-formylglycinamide (R04325, EC 2.1.2.2). Catalysed by phosphoribosylglycinamide formyltransferase 1: ETW23_11240.
4) 5'-Phosphoribosyl-N-formylglycinamide <=> 2-(Formamido)-N1-(5'-phosphoribosyl)acetamidine. ATP + 5'-Phosphoribosyl-N-formylglycinamide + L-Glutamine + H2O <=> ADP + Orthophosphate + 2-(Formamido)-N1-(5'-phosphoribosyl)acetamidine + L-Glutamate (R04463, EC 6.3.5.3). Catalysed by phosphoribosylformylglycinamidine synthase subunit PurS: purS (ETW23_11180); phosphoribosylformylglycinamidine synthase subunit PurQ / glutaminase: purQ (ETW23_11175); phosphoribosylformylglycinamidine synthase subunit PurL: purL (ETW23_10005).
5) 2-(Formamido)-N1-(5'-phosphoribosyl)acetamidine <=> Aminoimidazole ribotide. ATP + 2-(Formamido)-N1-(5'-phosphoribosyl)acetamidine <=> ADP + Orthophosphate + Aminoimidazole ribotide (R04208, EC 6.3.3.1). Catalysed by phosphoribosylformylglycinamidine cyclo-ligase: ETW23_11245.
6) Aminoimidazole ribotide <=> 5-Carboxyamino-1-(5-phospho-D-ribosyl)imidazole. ATP + Aminoimidazole ribotide + HCO3- <=> ADP + Orthophosphate + 5-Carboxyamino-1-(5-phospho-D-ribosyl)imidazole (R07404, EC 6.3.4.18). Catalysed by 5-(carboxyamino)imidazole ribonucleotide synthase: ETW23_13645.
7) 5-Carboxyamino-1-(5-phospho-D-ribosyl)imidazole <=> 1-(5-Phospho-D-ribosyl)-5-amino-4-imidazolecarboxylate (R07405, EC 5.4.99.18). Catalysed by 5-(carboxyamino)imidazole ribonucleotide mutase: purE (ETW23_13640).
8) 1-(5-Phospho-D-ribosyl)-5-amino-4-imidazolecarboxylate <=> 1-(5'-Phosphoribosyl)-5-amino-4-(N-succinocarboxamide)-imidazole. ATP + 1-(5-Phospho-D-ribosyl)-5-amino-4-imidazolecarboxylate + L-Aspartate <=> ADP + Orthophosphate + 1-(5'-Phosphoribosyl)-5-amino-4-(N-succinocarboxamide)-imidazole (R04591, EC 6.3.2.6). Catalysed by phosphoribosylaminoimidazole-succinocarboxamide synthase: ETW23_11185.
9) 1-(5'-Phosphoribosyl)-5-amino-4-(N-succinocarboxamide)-imidazole <=> 1-(5'-Phosphoribosyl)-5-amino-4-imidazolecarboxamide. 1-(5'-Phosphoribosyl)-5-amino-4-(N-succinocarboxamide)-imidazole <=> Fumarate + 1-(5'-Phosphoribosyl)-5-amino-4-imidazolecarboxamide (R04559, EC 4.3.2.2). Catalysed by adenylosuccinate lyase: ETW23_10605.
10) 1-(5'-Phosphoribosyl)-5-amino-4-imidazolecarboxamide <=> 1-(5'-Phosphoribosyl)-5-formamido-4-imidazolecarboxamide. 10-Formyltetrahydrofolate + 1-(5'-Phosphoribosyl)-5-amino-4-imidazolecarboxamide <=> Tetrahydrofolate + 1-(5'-Phosphoribosyl)-5-formamido-4-imidazolecarboxamide (R04560, EC 2.1.2.3). Catalysed by phosphoribosylaminoimidazolecarboxamide formyltransferase / IMP cyclohydrolase: purH (ETW23_19245).
11) 1-(5'-Phosphoribosyl)-5-formamido-4-imidazolecarboxamide <=> IMP. IMP + H2O <=> 1-(5'-Phosphoribosyl)-5-formamido-4-imidazolecarboxamide (R01127, EC 3.5.4.10). Catalysed by phosphoribosylaminoimidazolecarboxamide formyltransferase / IMP cyclohydrolase: purH.

## Cobalamin biosynthesis, cobyrinate a,c-diamide => cobalamin (module M00122, complete in this genome)
1) Cob(II)yrinate a,c diamide <=> Adenosyl cobyrinate a,c diamide. 2 ATP + 2 Cob(II)yrinate a,c diamide + [Reduced NADPH---hemoprotein reductase] <=> 2 Triphosphate + 2 Adenosyl cobyrinate a,c diamide + [Oxidized NADPH---hemoprotein reductase] (R12184, EC 2.5.1.17). Catalysed by cob(I)alamin adenosyltransferase: cobO (ETW23_05110).
2) Adenosyl cobyrinate a,c diamide <=> Adenosyl cobyrinate hexaamide. Adenosyl cobyrinate a,c diamide + 4 L-Glutamine + 4 ATP + 4 H2O <=> Adenosyl cobyrinate hexaamide + 4 L-Glutamate + 4 Orthophosphate + 4 ADP (R05225, EC 6.3.5.10). Catalysed by adenosylcobyric acid synthase: ETW23_13170.
3) Adenosyl cobyrinate hexaamide <=> Adenosyl cobinamide. ATP + Adenosyl cobyrinate hexaamide + (R)-1-Aminopropan-2-ol <=> ADP + Orthophosphate + Adenosyl cobinamide (R07302, EC 6.3.1.10). Catalysed by cobalamin biosynthesis protein CobC: ETW23_18210; adenosylcobinamide-phosphate synthase: ETW23_18215.
4) Adenosyl cobinamide <=> Adenosyl cobinamide phosphate. Adenosyl cobinamide + ATP <=> Adenosyl cobinamide phosphate + ADP (R05221, EC 2.7.1.156). Catalysed by adenosylcobinamide kinase / adenosylcobinamide-phosphate guanylyltransferase: cobU (ETW23_01495). Alternatively: Adenosyl cobinamide + GTP <=> Adenosyl cobinamide phosphate + GDP (R06558, EC 2.7.1.156). Catalysed by adenosylcobinamide kinase / adenosylcobinamide-phosphate guanylyltransferase: cobU.
- Alternative to steps 3-4: Adenosyl cobyrinate hexaamide <=> Adenosyl cobinamide phosphate. Adenosyl cobyrinate hexaamide + D-1-Aminopropan-2-ol O-phosphate + ATP <=> Adenosyl cobinamide phosphate + ADP + Orthophosphate (R06529, EC 6.3.1.10). Catalysed by cobalamin biosynthesis protein CobC: ETW23_18210; adenosylcobinamide-phosphate synthase: ETW23_18215.
5) Adenosyl cobinamide phosphate <=> Adenosine-GDP-cobinamide. Adenosyl cobinamide phosphate + GTP <=> Adenosine-GDP-cobinamide + Diphosphate (R05222, EC 2.7.7.62). Catalysed by adenosylcobinamide kinase / adenosylcobinamide-phosphate guanylyltransferase: cobU.
6) New starting compound: Dimethylbenzimidazole <=> N1-(5-Phospho-alpha-D-ribosyl)-5,6-dimethylbenzimidazole. Nicotinate D-ribonucleotide + Dimethylbenzimidazole <=> Nicotinate + N1-(5-Phospho-alpha-D-ribosyl)-5,6-dimethylbenzimidazole + H+ (R04148, EC 2.4.2.21). Catalysed by nicotinate-nucleotide--dimethylbenzimidazole phosphoribosyltransferase: cobT (ETW23_05715).
7) N1-(5-Phospho-alpha-D-ribosyl)-5,6-dimethylbenzimidazole <=> alpha-Ribazole. N1-(5-Phospho-alpha-D-ribosyl)-5,6-dimethylbenzimidazole + H2O <=> alpha-Ribazole + Orthophosphate (R04594, EC 3.1.3.73). Catalysed by alpha-ribazole phosphatase: ETW23_01490.
8) Adenosine-GDP-cobinamide + alpha-Ribazole <=> Cobamide coenzyme. Cobamide coenzyme + GMP <=> Adenosine-GDP-cobinamide + alpha-Ribazole (R05223, EC 2.7.8.26). Catalysed by adenosylcobinamide-GDP ribazoletransferase: ETW23_05710.

## Pimeloyl-ACP biosynthesis, BioC-BioH pathway, malonyl-ACP => pimeloyl-ACP (module M00572, complete in this genome)
1) Malonyl-[acyl-carrier protein] <=> Malonyl-[acp] methyl ester. S-Adenosyl-L-methionine + Malonyl-[acyl-carrier protein] <=> S-Adenosyl-L-homocysteine + Malonyl-[acp] methyl ester (R09543, EC 2.1.1.197). Catalysed by malonyl-CoA O-methyltransferase: ETW23_06190.
2) Malonyl-[acp] methyl ester <=> 3-Ketoglutaryl-[acp] methyl ester. Malonyl-[acp] methyl ester + Malonyl-[acyl-carrier protein] <=> 3-Ketoglutaryl-[acp] methyl ester + CO2 + Acyl-carrier protein (R10115, EC 2.3.1.179, 2.3.1.41). Catalysed by 3-oxoacyl-[acyl-carrier-protein] synthase I: ETW23_02765; 3-oxoacyl-[acyl-carrier-protein] synthase II: fabF.
3) 3-Ketoglutaryl-[acp] methyl ester <=> 3-Hydroxyglutaryl-[acp] methyl ester. 3-Ketoglutaryl-[acp] methyl ester + NADPH + H+ <=> 3-Hydroxyglutaryl-[acp] methyl ester + NADP+ (R10116, EC 1.1.1.100). Catalysed by 3-oxoacyl-[acyl-carrier protein] reductase: ETW23_06975, fabG, ETW23_21345.
